Cardiolipin Biosynthesis CL(12:0/a-13:0/i-13:0/i-19:0) (SMP0191939)

Organism: Homo sapiens
Category: Metabolite Pathway / Metabolic

Description
Cardiolipin (CL) is an important component of the inner mitochondrial membrane where it constitutes about 20% of the total lipid composition. It is essential for the optimal function of numerous enzymes that are involved in mitochondrial energy metabolism (Wikipedia). Cardiolipin biosynthesis occurs mainly in the mitochondria, but there also exists an alternative synthesis route for CDP-diacylglycerol that takes place in the endoplasmic reticulum. This second route may supplement this pathway. All membrane-localized enzymes are coloured dark green in the image. First, dihydroxyacetone phosphate (or glycerone phosphate) from glycolysis is used by the cytosolic enzyme glycerol-3-phosphate dehydrogenase [NAD(+)] to synthesize sn-glycerol 3-phosphate. Second, the mitochondrial outer membrane enzyme glycerol-3-phosphate acyltransferase esterifies an acyl-group to the sn-1 position of sn-glycerol 3-phosphate to form 1-acyl-sn-glycerol 3-phosphate (lysophosphatidic acid or LPA). Third, the enzyme 1-acyl-sn-glycerol-3-phosphate acyltransferase converts LPA into phosphatidic acid (PA or 1,2-diacyl-sn-glycerol 3-phosphate) by esterifying an acyl-group to the sn-2 position of the glycerol backbone. PA is then transferred to the inner mitochondrial membrane to continue cardiolipin synthesis. Fourth, magnesium-dependent phosphatidate cytidylyltransferase catalyzes the conversion of PA into CDP-diacylglycerol. Fifth, CDP-diacylglycerol--glycerol-3-phosphate 3-phosphatidyltransferase synthesizes phosphatidylglycerophosphate (PGP). Sixth, phosphatidylglycerophosphatase and protein-tyrosine phosphatase dephosphorylates PGP to form phosphatidylglycerol (PG). Last, cardiolipin synthase catalyzes the synthesis of cardiolipin by transferring a phosphatidyl group from a second CDP-diacylglycerol to PG. It requires a divalent metal cation cofactor.

Reactions among these elements
1. Dihydroxyacetone phosphate + NADH => Glycerol 3-phosphate + NAD; catalysed by Glycerol-3-phosphate dehydrogenase [NAD(+)], cytoplasmic (GPD1)
2. Lauroyl-CoA + Glycerol 3-phosphate => Coenzyme A + LysoPA(12:0/0:0); catalysed by Glycerol-3-phosphate acyltransferase (GPAM), glycerol-3-phosphate acyltransferase

Proteins
Glycerol-3-phosphate dehydrogenase [NAD(+)], cytoplasmic (GPD1, P21695); 1-Acyl-sn-glycerol-3-phosphate acyltransferase epsilon (AGPAT5, Q9NUQ2); Phosphatidate cytidylyltransferase 2 (CDS2, O95674); CDP-diacylglycerol--glycerol-3-phosphate 3-phosphatidyltransferase, mitochondrial (PGS1, Q32NB8); Phosphatidylglycerophosphatase and protein-tyrosine phosphatase 1 (PTPMT1, Q8WUK0); Cardiolipin synthase (CRLS1, Q9UJA2); Glycerol-3-phosphate acyltransferase

Genes in the diagram
GPAM

Metabolites
Anteisotridecanoyl-CoA; CDP-DG(i-13:0/i-19:0); Coenzyme A; Cytidine monophosphate; Cytidine triphosphate; Dihydroxyacetone phosphate; Glycerol 3-phosphate; Hydrogen Ion; Lauroyl-CoA; LysoPA(12:0/0:0); NAD; NADH; PG(16:0/16:0); Phosphate; Pyrophosphate; Water

References
PMID 16678169, PMID 21173190, PMID 22409430, PMID 16460752, PMID 24549054, PMID 7772607, PMID 14702039, PMID 17974005